One subsystem of SRR9219960.asm1 (Gibbons-Lab/2021_microbiome_course_data), a genome-scale metabolic model of an organism or community that the file does not name: 9 reactions and 15 genes.
The model file names no subsystems; reactions are grouped by the subsystem or pathway that their identifiers have in BiGG, VMH, KEGG or MetaCyc, so a group may be only a fragment of its pathway.

reaction | equation | compartment | EC | gene rule | PMID
Alanine racemase | L-Alanine <-> D-Alanine | cytosol | 5.1.1.1 | k141_123_53 or k141_72_7 | -
L-alanine transaminase | 2-Oxoglutarate + L-Alanine <-> L-Glutamate + Pyruvate | cytosol | 2.6.1.2 | k141_112_15 or k141_12_29 or k141_156_52 or k141_178_96 | -
Aspartate transaminase | 2-Oxoglutarate + L-Aspartate <-> L-Glutamate + Oxaloacetate | cytosol | 2.6.1.1 | k141_10_9 or k141_112_15 or k141_12_29 or k141_156_52 or k141_178_57 or k141_178_96 or k141_18_50 | -
L-asparaginase | L-Asparagine + H2O -> L-Aspartate + Ammonium | periplasm | 3.5.1.1, 3.5.1.38, 3.5.5.4 | k141_45_8 | -
Aspartate racemase | D-Aspartate <-> L-Aspartate | cytosol | 5.1.1.13 | k141_51_21 | -
Asparagine synthase (glutamine-hydrolysing) | L-Aspartate + ATP + L-Glutamine + H2O -> AMP + L-Asparagine + L-Glutamate + H+ + Diphosphate | cytosol | 6.3.5.4 | k141_109_13 or k141_156_50 | -
L-asparaginase | L-Asparagine + H2O -> L-Aspartate + Ammonium | cytosol | 3.5.1.1, 3.5.1.38, 3.5.5.4 | k141_109_13 or k141_156_50 or k141_45_8 | -
Asparagine synthetase | L-Aspartate + ATP + Ammonium -> AMP + L-Asparagine + H+ + Diphosphate | cytosol | 6.3.1.1, 6.3.5.4 | k141_109_13 or k141_45_8 | -
L-aspartate oxidase | L-Aspartate + H2O + O2 -> Hydrogen peroxide + Ammonium + Oxaloacetate | cytosol | 1.4.3.16, 1.4.3.2 | k141_11_6 or k141_156_39 | -

Subsystem: Alanine and Aspartate Metabolism